One subsystem of 867 (emmaatlls/git_repository_emma), a genome-scale metabolic model of an organism or community that the file does not name: 45 reactions and 18 genes.
The model file names no subsystems; reactions are grouped by the subsystem or pathway that their identifiers have in BiGG, VMH, KEGG or MetaCyc, so a group may be only a fragment of its pathway.

- 3-Methylbutanoic acid [extracellular space] <-> 3-Methylbutanoic acid [periplasm]. 3-methylbutanoic acid transport via diffusion (extracellular to periplasm), encoded by NKCLLO_02828 or NKCLLO_04042. MetaNetX MNXR94918.
- 4-Hydroxybenzaldehyde [extracellular space] <-> 4-Hydroxybenzaldehyde [periplasm]. 4-hydroxybenzaldehyde transport via diffusion (extracellular to periplasm), encoded by NKCLLO_02828 or NKCLLO_04042. MetaNetX MNXR95006.
- 4-Hydroxybenzoate [extracellular space] <-> 4-Hydroxybenzoate [periplasm]. 4-Hydroxybenzoate transport (extracellular), encoded by NKCLLO_02828 or NKCLLO_04042. MetaNetX MNXR95013.
- Arsenate [extracellular space] <-> Arsenate [periplasm]. Arsenate transporter (extracellular to periplasm), encoded by NKCLLO_02828 or NKCLLO_04042. MetaNetX MNXR96076.
- Benzoate [extracellular space] <-> Benzoate [periplasm]. Benzoate transport via diffusion (extracellular to periplasm), encoded by NKCLLO_02828 or NKCLLO_04042. Rhea 32811, 32812; MetaNetX MNXR96370.
- Chloramphenicol [periplasm] + H+ [periplasm] -> Chloramphenicol [extracellular space] + H+ [cytosol]. Chloramphenicol transport via TolC system, encoded by (NKCLLO_02004 and NKCLLO_04461) or (NKCLLO_00846 and NKCLLO_00847 and NKCLLO_02005) or (NKCLLO_01227 and NKCLLO_04446 and NKCLLO_04447). MetaNetX MNXR96809.
- Carbon monoxide [extracellular space] <-> Carbon monoxide [periplasm]. Co transport via diffusion (extracellular to periplasm), spontaneous (no gene). MetaNetX MNXR96863.
- Copper [extracellular space] + H+ [periplasm] -> Copper [periplasm] + H+ [cytosol]. Cupper transport via ton system  extracellular, encoded by NKCLLO_02510.
- Doxorubicin [periplasm] + H+ [periplasm] -> Doxorubicin [extracellular space] + H+ [cytosol]. Doxorubicin transport via TolC system, encoded by NKCLLO_02004 and NKCLLO_04461. MetaNetX MNXR97761.
- Fe(III)dicitrate [extracellular space] + H+ [periplasm] -> Fe(III)dicitrate [periplasm] + H+ [cytosol]. Ferric-dicitrate transport via ton system (extracellular), encoded by NKCLLO_02510 or (NKCLLO_00192 and NKCLLO_02510) or (NKCLLO_01246 and NKCLLO_02510) or (NKCLLO_02510 and NKCLLO_02736). MetaNetX MNXR99509.
- Fe-enterobactin [extracellular space] + H+ [periplasm] -> Fe-enterobactin [periplasm] + H+ [cytosol]. Fe-enterobactin transport via ton system (extracellular), encoded by NKCLLO_02510 or (NKCLLO_00996 and NKCLLO_02510) or (NKCLLO_02510 and NKCLLO_02897) or (NKCLLO_02510 and NKCLLO_03266) or (NKCLLO_02510 and NKCLLO_04323). MetaNetX MNXR99549.
- Fusidic acid [periplasm] + H+ [periplasm] -> Fusidic acid [extracellular space] + H+ [cytosol]. Fusidic acid transport via TolC system, encoded by NKCLLO_02004 and NKCLLO_04461. MetaNetX MNXR99718.
- Guanine [extracellular space] <-> Guanine [periplasm]. Guanine transport via diffusion (extracellular to periplasm), encoded by NKCLLO_02828 or NKCLLO_04042. MetaNetX MNXR100465.
- Isobutyrate [extracellular space] <-> Isobutyrate [periplasm]. Isobutyrate transport via diffusion (extracellular to periplasm), encoded by NKCLLO_02828 or NKCLLO_04042. MetaNetX MNXR100778.
- Oxalate [extracellular space] <-> Oxalate [periplasm]. Oxalate:Formate antiporter (extracellular to periplasm), encoded by NKCLLO_02828 or NKCLLO_04042. MetaNetX MNXR102238.
- H+ [periplasm] + Protoheme [extracellular space] -> H+ [cytosol] + Protoheme [periplasm]. Heme ton dependend transport system  extracellular to periplasm, encoded by NKCLLO_02510.
- Pentanoate [extracellular space] <-> Pentanoate [periplasm]. Pentanoate transport via diffusion (extracellular to periplasm), encoded by NKCLLO_02828 or NKCLLO_04042. MetaNetX MNXR103320.
- H+ [periplasm] + Salmochelin-S4-Fe-III [extracellular space] -> H+ [cytosol] + Salmochelin-S4-Fe-III [periplasm]. Salmochelin S4 Fe III transport via ton system extracellular, encoded by (NKCLLO_00996 and NKCLLO_02510) or (NKCLLO_02510 and NKCLLO_02897) or (NKCLLO_02510 and NKCLLO_03266) or (NKCLLO_02510 and NKCLLO_04323). MetaNetX MNXR104258.
- H+ [periplasm] + Siroheme [extracellular space] -> H+ [cytosol] + Siroheme [periplasm]. Siroheme ton dependend transport system  extracellular to periplasm, encoded by NKCLLO_02510.
- Toluene [extracellular space] <-> Toluene [periplasm]. Toluene  outer membrane porin transport, encoded by NKCLLO_02828 or NKCLLO_04042. MetaNetX MNXR104917.
- H+ [periplasm] + Tetracycline [periplasm] -> H+ [cytosol] + Tetracycline [extracellular space]. Tetracycline transport via TolC system, encoded by (NKCLLO_02004 and NKCLLO_04461) or (NKCLLO_00846 and NKCLLO_00847 and NKCLLO_02005) or (NKCLLO_01227 and NKCLLO_04446 and NKCLLO_04447). MetaNetX MNXR104977.
- Novobiocin [extracellular space] <-> Novobiocin [periplasm]. Novobiocin transport via diffusion (extracellular to periplasm), spontaneous (no gene). Rhea 35175, 35176; MetaNetX MNXR102008.
- H+ [periplasm] + Novobiocin [periplasm] -> H+ [cytosol] + Novobiocin [extracellular space]. Novobiocin transport via TolC system, encoded by NKCLLO_02004 and NKCLLO_04461. MetaNetX MNXR102009.
Boundary reactions, extracellular space, both ways: 2,5-diketo-D-gluconate; 3-Oxoadipate; 4 Oxopentanoate; Adenosine; (2R,4S)-2-methyl-2,3,3,4-tetrahydroxytetrahydrofuran; Ampicillin; R R 2 3 Butanediol; Catechol; Creatine cytosol; Deoxyadenosine; Deoxycytidine; Deoxyuridine; Glutarate; Bicarbonate; Inosine; M-Xylene; P-methyltoluene; Uridine.
Boundary reactions, periplasm, both ways: Indole 3 acetate; 3 Hydroxytetradecanoic acid; 3 Hydroxypentanoic acid.
Boundary reactions, extracellular space, leaves the system: 2 4 6 Trinitrotoluene.

Genes: NKCLLO_02828, NKCLLO_04042, NKCLLO_02004, NKCLLO_04461, NKCLLO_00846, NKCLLO_00847, NKCLLO_02005, NKCLLO_01227, NKCLLO_04446, NKCLLO_04447, NKCLLO_02510, NKCLLO_00192, NKCLLO_01246, NKCLLO_02736, NKCLLO_00996, NKCLLO_02897, NKCLLO_03266, NKCLLO_04323

Subsystem: Transport, Outer Membrane